SRR9275144.asm1 (Gibbons-Lab/2021_microbiome_course_data): Aromatic Compound degradation
Organism: an organism or community that the file does not name
7 reactions and 7 genes.
The model file names no subsystems; reactions are grouped by the subsystem or pathway that their identifiers have in BiGG, VMH, KEGG or MetaCyc, so a group may be only a fragment of its pathway.

reaction | equation | compartment | EC | gene rule | PMID
BZDH: Benzaldehyde dehydrogenase | Benzaldehyde + H2O + NAD+ <=> Benzoate + 2 H+ + NADH | cytosol | 1.2.1.28, 1.2.1.29 | k141_56_115 | -
BCOALIG: Benzoate CoA ligase | ATP + Benzoate + CoA + 4 H+ => AMP + Benzoyl-CoA + Diphosphate | cytosol | 6.2.1.25 | k141_118_16 | -
BSCT: Benzoylsuccinyl-CoA thiolase | CoA + 4 H+ + O-Succinylbenzoyl-CoA <=> Benzoyl-CoA + Succinyl-CoA | cytosol | - | - | -
BZSS: Benzylsuccinate synthase | Fumarate + Toluene <=> Benzylsuccinate | cytosol | 4.1.99.11 | k141_48_10 and k141_48_9 | -
PICH: Phenylitaconyl-CoA hydratase | H2O + E-Phenylitaconyl-CoA <=> (Hydroxymethylphenyl)succinyl-CoA | cytosol | 4.2.1.- | k141_58_127 | -
HMPSCD: 2-[hydroxy(phenyl)methyl]-succinyl-CoA dehydrogenase | (Hydroxymethylphenyl)succinyl-CoA + NAD+ <=> H+ + NADH + O-Succinylbenzoyl-CoA | cytosol | - | k141_12_70 and k141_53_223 | -
VNDH_2: 4-hydroxybenzaldehyde dehydrogenase | 4-Hydroxybenzaldehyde + H2O + NAD+ <=> 4-Hydroxybenzoate + 2 H+ + NADH | cytosol | 1.2.1.28, 1.2.1.64 | k141_56_115 | -

Genes: k141_118_16, k141_56_115, k141_48_10, k141_48_9, k141_12_70, k141_53_223, k141_58_127